One subsystem of KBase model GCF_000014505.1, a genome-scale metabolic model of Pediococcus pentosaceus ATCC 25745: 4 reactions.
The model file names no subsystems; reactions are grouped by the subsystem or pathway that their identifiers have in BiGG, VMH, KEGG or MetaCyc, so a group may be only a fragment of its pathway.

- H2O + Acetyl-CoA + 3-Methyl-2-oxobutanoate → CoA + H+ + 2-Isopropylmalate in the cytosol. acetyl-CoA:3-methyl-2-oxobutanoate C-acetyltransferase (thioester-hydrolysing, carboxymethyl-forming) (EC 2.3.3.13, 4.1.3.12), no gene assigned. KEGG R01213.
- 2,3-Dihydroxy-3-methylvalerate → H2O + 3MOP in the cytosol. (R)-2,3-Dihydroxy-3-methylpentanoate hydro-lyase (EC 4.2.1.9), no gene assigned. KEGG R05070.
- NADH + NH3 + H+ + 3MOP → H2O + NAD + L-Isoleucine in the cytosol. L-Isoleucine:NAD+ oxidoreductase(deaminating) (EC 1.4.1.9), no gene assigned. KEGG R02196.
- L-Alanine + 3-Methyl-2-oxobutanoate → Pyruvate + L-Valine in the cytosol. L-Valine:pyruvate aminotransferase (EC 2.6.1.66), no gene assigned. KEGG R01215.

Subsystem: Valine, leucine and isoleucine biosynthesis